One subsystem of EaedisUSNM41457 (maureencarey/paradigm), a genome-scale metabolic model of an organism or community that the file does not name: 45 reactions and 7 genes.
The model file names no subsystems; reactions are grouped by the subsystem or pathway that their identifiers have in BiGG, VMH, KEGG or MetaCyc, so a group may be only a fragment of its pathway.

reaction | equation | compartment | EC | gene rule | PMID
Ergosterol reversible transport | Ergosterol [extracellular space] → Ergosterol [cytosol] | several | - | EDEG_00266-t26_1-p1 | -
H2O transport via diffusion | H2O [extracellular space] → H2O [cytosol] | several | - | EDEG_02798-t26_1-p1 (can also be spontaneous) | -
Zymosterol reversible transport | Zymosterol [extracellular space] → Zymosterol [cytosol] | several | - | EDEG_00266-t26_1-p1 | -
CAATPS | ATP [cytosol] + 2 Calcium [cytosol] + H2O [cytosol] → ADP [cytosol] + 2 Calcium [extracellular space] + H+ [extracellular space] + Phosphate [cytosol] | several | - | EDEG_03970-t26_1-p1 | -
Aminophospholipid translocase (pe1801829Z12Z), extracellular | ATP [cytosol] + H2O [cytosol] + Phosphatidylethanolamine (18:0/18:2(9Z,12Z)) [cytosol] → ADP [cytosol] + H+ [cytosol] + Phosphatidylethanolamine (18:0/18:2(9Z,12Z)) [extracellular space] + Phosphate [cytosol] | several | - | EDEG_00534-t26_1-p1 or EDEG_00570-t26_1-p1 | -
Aminophospholipid translocase (pe18111Z1829Z12Z), extracellular | ATP [cytosol] + H2O [cytosol] + Phosphatidylethanolamine (18:1(11Z)/18:2(9Z,12Z)) [cytosol] → ADP [cytosol] + H+ [cytosol] + Phosphatidylethanolamine (18:1(11Z)/18:2(9Z,12Z)) [extracellular space] + Phosphate [cytosol] | several | - | EDEG_00534-t26_1-p1 or EDEG_00570-t26_1-p1 | -
Aminophospholipid translocase (pe18111Z1835Z9Z12Z), extracellular | ATP [cytosol] + H2O [cytosol] + Phosphatidylethanolamine (18:1(11Z)/18:3(5Z,9Z,12Z)) [cytosol] → ADP [cytosol] + H+ [cytosol] + Phosphatidylethanolamine (18:1(11Z)/18:3(5Z,9Z,12Z)) [extracellular space] + Phosphate [cytosol] | several | - | EDEG_00534-t26_1-p1 or EDEG_00570-t26_1-p1 | -
Aminophospholipid translocase (pe1819Z1819Z), extracellular | ATP [cytosol] + H2O [cytosol] + Phosphatidylethanolamine (18:1(9Z)/18:1(9Z)) [cytosol] → ADP [cytosol] + H+ [cytosol] + Phosphatidylethanolamine (18:1(9Z)/18:1(9Z)) [extracellular space] + Phosphate [cytosol] | several | - | EDEG_00534-t26_1-p1 or EDEG_00570-t26_1-p1 | -
Aminophospholipid translocase (pe1819Z1845Z9Z12Z15Z), extracellular | ATP [cytosol] + H2O [cytosol] + Phosphatidylethanolamine (18:1(9Z)/18:4(5Z,9Z,12Z,15Z)) [cytosol] → ADP [cytosol] + H+ [cytosol] + Phosphatidylethanolamine (18:1(9Z)/18:4(5Z,9Z,12Z,15Z)) [extracellular space] + Phosphate [cytosol] | several | - | EDEG_00534-t26_1-p1 or EDEG_00570-t26_1-p1 | -
Aminophospholipid translocase (pgp18111Z160), extracellular | ATP [cytosol] + H2O [cytosol] + Phosphatidylglycerophosphate (1-(11Z)-octadecenoyl,2-hexadecanoyl, 18:1(11Z)/16:0) [cytosol] → ADP [cytosol] + H+ [cytosol] + Phosphatidylglycerophosphate (1-(11Z)-octadecenoyl,2-hexadecanoyl, 18:1(11Z)/16:0) [extracellular space] + Phosphate [cytosol] | several | - | EDEG_00534-t26_1-p1 or EDEG_00570-t26_1-p1 | -
Fecosterol reversible transport | Fecosterol [extracellular space] → Fecosterol [cytosol] | several | - | EDEG_00266-t26_1-p1 | -
D fructose transport in via proton symport | D-Fructose [extracellular space] + H+ [extracellular space] → D-Fructose [cytosol] + H+ [cytosol] | several | - | EDEG_02300-t26_1-p1 | -
Aminophospholipid translocase (pail1819Z160), extracellular | ATP [cytosol] + H2O [cytosol] + 1-Phosphatidyl-D-myo-inositol (1-(9Z)-octadecenoyl,2-hexadecanoyl, 18:1(9Z)/16:0) [cytosol] → ADP [cytosol] + H+ [cytosol] + 1-Phosphatidyl-D-myo-inositol (1-(9Z)-octadecenoyl,2-hexadecanoyl, 18:1(9Z)/16:0) [extracellular space] + Phosphate [cytosol] | several | - | EDEG_00534-t26_1-p1 or EDEG_00570-t26_1-p1 | -
Aminophospholipid translocase (pe1801819Z), extracellular | ATP [cytosol] + H2O [cytosol] + Phosphatidylethanolamine (18:0/18:1(9Z)) [cytosol] → ADP [cytosol] + H+ [cytosol] + Phosphatidylethanolamine (18:0/18:1(9Z)) [extracellular space] + Phosphate [cytosol] | several | - | EDEG_00534-t26_1-p1 or EDEG_00570-t26_1-p1 | -
Aminophospholipid translocase (pe1819Z1829Z12Z), extracellular | ATP [cytosol] + H2O [cytosol] + Phosphatidylethanolamine (18:1(9Z)/18:2(9Z,12Z)) [cytosol] → ADP [cytosol] + H+ [cytosol] + Phosphatidylethanolamine (18:1(9Z)/18:2(9Z,12Z)) [extracellular space] + Phosphate [cytosol] | several | - | EDEG_00534-t26_1-p1 or EDEG_00570-t26_1-p1 | -
Aminophospholipid translocase (pg18111Z160), extracellular | ATP [cytosol] + H2O [cytosol] + Phosphatidylglycerol (1-(11Z)-octadecenoyl,2-hexadecanoyl, 18:1(11Z)/16:0) [cytosol] → ADP [cytosol] + H+ [cytosol] + Phosphatidylglycerol (1-(11Z)-octadecenoyl,2-hexadecanoyl, 18:1(11Z)/16:0) [extracellular space] + Phosphate [cytosol] | several | - | EDEG_00534-t26_1-p1 or EDEG_00570-t26_1-p1 | -
Aminophospholipid translocase (pg1819Z160), extracellular | ATP [cytosol] + H2O [cytosol] + Phosphatidylglycerol (1-(9Z)-octadecenoyl,2-hexadecanoyl, 18:1(9Z)/16:0) [cytosol] → ADP [cytosol] + H+ [cytosol] + Phosphatidylglycerol (1-(9Z)-octadecenoyl,2-hexadecanoyl, 18:1(9Z)/16:0) [extracellular space] + Phosphate [cytosol] | several | - | EDEG_00534-t26_1-p1 or EDEG_00570-t26_1-p1 | -
Aminophospholipid translocase (pgp1819Z160), extracellular | ATP [cytosol] + H2O [cytosol] + Phosphatidylglycerophosphate (1-(9Z)-octadecenoyl,2-hexadecanoyl, 18:1(9Z)/16:0) [cytosol] → ADP [cytosol] + H+ [cytosol] + Phosphatidylglycerophosphate (1-(9Z)-octadecenoyl,2-hexadecanoyl, 18:1(9Z)/16:0) [extracellular space] + Phosphate [cytosol] | several | - | EDEG_00534-t26_1-p1 or EDEG_00570-t26_1-p1 | -
Episterol reversible transport | Episterol [extracellular space] → Episterol [cytosol] | several | - | EDEG_00266-t26_1-p1 | -
Glucose transport  uniport | D-Glucose [extracellular space] → D-Glucose [cytosol] | several | - | EDEG_02300-t26_1-p1 | -
D mannose transport in via proton symport | H+ [extracellular space] + D-Mannose [extracellular space] → H+ [cytosol] + D-Mannose [cytosol] | several | - | EDEG_02300-t26_1-p1 | -
Sodium proton antiporter  HNA is 11 | H+ [extracellular space] + Sodium [cytosol] → H+ [cytosol] + Sodium [extracellular space] | several | - | EDEG_02939-t26_1-p1 | -
Aminophospholipid translocase (pe1801835Z9Z12Z), extracellular | ATP [cytosol] + H2O [cytosol] + Phosphatidylethanolamine (18:0/18:3(5Z,9Z,12Z)) [cytosol] → ADP [cytosol] + H+ [cytosol] + Phosphatidylethanolamine (18:0/18:3(5Z,9Z,12Z)) [extracellular space] + Phosphate [cytosol] | several | - | EDEG_00534-t26_1-p1 or EDEG_00570-t26_1-p1 | -
Aminophospholipid translocase (pe1801845Z9Z12Z15Z), extracellular | ATP [cytosol] + H2O [cytosol] + Phosphatidylethanolamine (18:0/18:4(5Z,9Z,12Z,15Z)) [cytosol] → ADP [cytosol] + H+ [cytosol] + Phosphatidylethanolamine (18:0/18:4(5Z,9Z,12Z,15Z)) [extracellular space] + Phosphate [cytosol] | several | - | EDEG_00534-t26_1-p1 or EDEG_00570-t26_1-p1 | -
Aminophospholipid translocase (pe18111Z1819Z), extracellular | ATP [cytosol] + H2O [cytosol] + Phosphatidylethanolamine (18:1(11Z)/18:1(9Z)) [cytosol] → ADP [cytosol] + H+ [cytosol] + Phosphatidylethanolamine (18:1(11Z)/18:1(9Z)) [extracellular space] + Phosphate [cytosol] | several | - | EDEG_00534-t26_1-p1 or EDEG_00570-t26_1-p1 | -
Aminophospholipid translocase (pe18111Z1845Z9Z12Z15Z), extracellular | ATP [cytosol] + H2O [cytosol] + Phosphatidylethanolamine (18:1(11Z)/18:4(5Z,9Z,12Z,15Z)) [cytosol] → ADP [cytosol] + H+ [cytosol] + Phosphatidylethanolamine (18:1(11Z)/18:4(5Z,9Z,12Z,15Z)) [extracellular space] + Phosphate [cytosol] | several | - | EDEG_00534-t26_1-p1 or EDEG_00570-t26_1-p1 | -
Aminophospholipid translocase (pe1829Z12Z1835Z9Z12Z), extracellular | ATP [cytosol] + H2O [cytosol] + Phosphatidylethanolamine (18:2(9Z,12Z)/18:3(5Z,9Z,12Z)) [cytosol] → ADP [cytosol] + H+ [cytosol] + Phosphatidylethanolamine (18:2(9Z,12Z)/18:3(5Z,9Z,12Z)) [extracellular space] + Phosphate [cytosol] | several | - | EDEG_00534-t26_1-p1 or EDEG_00570-t26_1-p1 | -
Lanosterol reversible transport | Lanosterol [extracellular space] → Lanosterol [cytosol] | several | - | EDEG_00266-t26_1-p1 | -
Aminophospholipid translocase (pail18111Z160), extracellular | ATP [cytosol] + H2O [cytosol] + 1-Phosphatidyl-D-myo-inositol (1-(11Z)-octadecenoyl,2-hexadecanoyl, 18:1(11Z)/16:0) [cytosol] → ADP [cytosol] + H+ [cytosol] + 1-Phosphatidyl-D-myo-inositol (1-(11Z)-octadecenoyl,2-hexadecanoyl, 18:1(11Z)/16:0) [extracellular space] + Phosphate [cytosol] | several | - | EDEG_00534-t26_1-p1 or EDEG_00570-t26_1-p1 | -
Aminophospholipid translocase (pe1819Z1835Z9Z12Z), extracellular | ATP [cytosol] + H2O [cytosol] + Phosphatidylethanolamine (18:1(9Z)/18:3(5Z,9Z,12Z)) [cytosol] → ADP [cytosol] + H+ [cytosol] + Phosphatidylethanolamine (18:1(9Z)/18:3(5Z,9Z,12Z)) [extracellular space] + Phosphate [cytosol] | several | - | EDEG_00534-t26_1-p1 or EDEG_00570-t26_1-p1 | -
Zinc (Zn2+)-Iron (Fe2+) Permease (Zip), Tcdb:2.A.55.2.3 | H+ [extracellular space] + Zinc [extracellular space] → H+ [cytosol] + Zinc [cytosol] | several | - | - | -
D-glucose transport in via proton symport | D-Glucose [extracellular space] + 2 H+ [extracellular space] → D-Glucose [cytosol] + 2 H+ [cytosol] | several | - | - | -
ATP-binding Cassette (ABC) TCDB:3.A.1.208.15 | ATP [cytosol] + Reduced glutathione [cytosol] + H2O [cytosol] → ADP [cytosol] + Reduced glutathione [extracellular space] + H+ [cytosol] + Phosphate [cytosol] | several | - | - | -
ATPase  cytosolic | ATP [cytosol] + H2O [cytosol] → ADP [cytosol] + H+ [extracellular space] + Phosphate [cytosol] | several | 3.6.4.11, 3.6.3.27, 3.6.4.2, 3.6.3.15, 3.6.4.4, 3.6.3.12, 3.6.3.20, 3.6.4.9, 3.6.3.25, 3.6.3.28, 3.6.3.22, 3.6.3.5, 3.6.3.37, 3.6.3.50, 3.6.3.51, 3.6.3.6, 3.6.3.7, 3.6.4.12, 3.6.3.46, 3.6.4.3, 3.6.4.6, 3.6.3.1, 3.6.3.9, 3.6.3.19, 3.6.3.39, 3.6.3.54, 3.6.4.10, 3.6.1.3, 3.6.4.8, 3.6.3.38, 3.6.3.26, 3.6.3.3, 3.6.3.2, 3.6.3.23, 3.6.3.21, 3.6.3.29, 3.6.3.42, 3.6.3.17, 3.6.3.40, 3.6.3.32, 3.6.3.43, 3.6.3.47, 3.6.3.30, 3.6.3.31, 3.6.3.44, 3.6.3.4, 3.6.1.8, 3.6.3.48, 3.6.3.53, 3.6.4.1, 3.6.3.8, 3.6.4.5, 3.6.3.18, 3.6.3.24, 3.6.1.5, 3.6.3.36, 3.6.3.14, 3.6.3.34, 3.6.3.41, 3.6.3.35, 3.6.4.7, 3.6.3.33, 3.6.3.52, 3.6.4.13, 3.6.3.10, 3.6.3.11, 3.6.3.16, 3.6.1.15, 3.6.3.49 | - | -
L alanine reversible transport via proton symport | L-Alanine [extracellular space] + H+ [extracellular space] → L-Alanine [cytosol] + H+ [cytosol] | several | - | - | -
Active transport | ATP [cytosol] + H2O [cytosol] + Sulfate [cytosol] → ADP [cytosol] + H+ [cytosol] + Phosphate [cytosol] + Sulfate [extracellular space] | several | - | - | -
D-glucose transport in via proton symport | D-Glucose [extracellular space] + H+ [extracellular space] → D-Glucose [cytosol] + H+ [cytosol] | several | - | - | -
Ferrous iron uptake (GTP-dependent), plasma membrane | Fe2+ [extracellular space] + GTP [cytosol] + H2O [cytosol] → Fe2+ [cytosol] + GDP [cytosol] + H+ [cytosol] + Phosphate [cytosol] | several | - | - | -
L-asparate transport via proton symport (3 H) | L-Aspartate [extracellular space] + 3 H+ [extracellular space] → L-Aspartate [cytosol] + 3 H+ [cytosol] | several | - | - | -
Uptake of uptake of Hexadecanoate by the enterocytes by the enterocytes | ATP [cytosol] + CoA [cytosol] + Tetradecanoate (n-C14:0) [extracellular space] → AMP [cytosol] + Diphosphate [cytosol] + Tetradecanoyl-CoA (n-C14:0CoA) [cytosol] | several | - | - | -
Aspartate transport via proton symport (2 H) | L-Aspartate [extracellular space] + 2 H+ [extracellular space] → L-Aspartate [cytosol] + 2 H+ [cytosol] | several | - | - | -
Glycine reversible transport via proton symport | Glycine [extracellular space] + H+ [extracellular space] → Glycine [cytosol] + H+ [cytosol] | several | - | - | -
Ca ATPase | ATP [cytosol] + Calcium [cytosol] + H2O [cytosol] → ADP [cytosol] + Calcium [extracellular space] + H+ [extracellular space] + Phosphate [cytosol] | several | - | - | -
Heme Transport by ABCg2 | ATP [cytosol] + H2O [cytosol] + Protoheme C34H30FeN4O4 [cytosol] → ADP [cytosol] + H+ [cytosol] + Protoheme C34H30FeN4O4 [extracellular space] + Phosphate [cytosol] | several | - | - | -
Uptake of Hexadecanoate by the enterocytes | ATP [cytosol] + CoA [cytosol] + Hexadecanoate (n-C16:0) [extracellular space] → AMP [cytosol] + Palmitoyl-CoA (n-C16:0CoA) [cytosol] + Diphosphate [cytosol] | several | 6.2.1.3 | - | -

Subsystem: Transport, extracellular